NL_bin_26_pep (JianfengLiu1/Biohydrogen_GEMs_iMeta): Metabolite Repair
Organism: an organism or community that the file does not name
6 reactions and 1 gene.
The model file names no subsystems; reactions are grouped by the subsystem or pathway that their identifiers have in BiGG, VMH, KEGG or MetaCyc, so a group may be only a fragment of its pathway.

1. NADH hydratase
   H2O + NADH → (R)-NADHX  (cytosol)
   Genes: none (spontaneous)

2. NADHX epimerase
   Adenosine 5'-(3-{5-[(2S)-5-carbamoyl-2-hydroxy-3,4-dihydropyridin-1-yl]-5-deoxy-?-D-ribofuranosyl} dihydrogen diphosphate) ⇌ (R)-NADHX  (cytosol)
   Genes: NL_bin_26_GM001381

3. NADHX dehydratase
   ADP + Adenosine 5'-(3-{5-[(2S)-5-carbamoyl-2-hydroxy-3,4-dihydropyridin-1-yl]-5-deoxy-?-D-ribofuranosyl} dihydrogen diphosphate) → AMP + H+ + NADH + Phosphate  (cytosol)
   Genes: NL_bin_26_GM001381

4. NADPH hydratase
   H2O + NADPH → (R)-NADPHX  (cytosol)
   Genes: none (spontaneous)

5. NADPHX epimerase
   (R)-NADPHX ⇌ (S)-NADPHX  (cytosol)
   Genes: NL_bin_26_GM001381

6. NADPHX dehydratase
   ADP + (S)-NADPHX → AMP + H+ + NADPH + Phosphate  (cytosol)
   Genes: NL_bin_26_GM001381